Cardiolipin Biosynthesis CL(22:6(4Z,7Z,10Z,13Z,16Z,19Z)/14:0/14:0/22:6(4Z,7Z,10Z,13Z,16Z,19Z)) (SMP0673819)

Organism: Rattus norvegicus
Category: Metabolite Pathway / Metabolic

Summary:
Cardiolipin (CL) is an important component of the inner mitochondrial membrane where it constitutes about 20% of the total lipid composition. It is essential for the optimal function of numerous enzymes that are involved in mitochondrial energy metabolism (Wikipedia). Cardiolipin biosynthesis occurs mainly in the mitochondria, but there also exists an alternative synthesis route for CDP-diacylglycerol that takes place in the endoplasmic reticulum. This second route may supplement this pathway. All membrane-localized enzymes are coloured dark green in the image. First, dihydroxyacetone phosphate (or glycerone phosphate) from glycolysis is used by the cytosolic enzyme glycerol-3-phosphate dehydrogenase [NAD(+)] to synthesize sn-glycerol 3-phosphate. Second, the mitochondrial outer membrane enzyme glycerol-3-phosphate acyltransferase esterifies an acyl-group to the sn-1 position of sn-glycerol 3-phosphate to form 1-acyl-sn-glycerol 3-phosphate (lysophosphatidic acid or LPA). Third, the enzyme 1-acyl-sn-glycerol-3-phosphate acyltransferase converts LPA into phosphatidic acid (PA or 1,2-diacyl-sn-glycerol 3-phosphate) by esterifying an acyl-group to the sn-2 position of the glycerol backbone. PA is then transferred to the inner mitochondrial membrane to continue cardiolipin synthesis. Fourth, magnesium-dependent phosphatidate cytidylyltransferase catalyzes the conversion of PA into CDP-diacylglycerol. Fifth, CDP-diacylglycerol--glycerol-3-phosphate 3-phosphatidyltransferase synthesizes phosphatidylglycerophosphate (PGP). Sixth, phosphatidylglycerophosphatase and protein-tyrosine phosphatase dephosphorylates PGP to form phosphatidylglycerol (PG). Last, cardiolipin synthase catalyzes the synthesis of cardiolipin by transferring a phosphatidyl group from a second CDP-diacylglycerol to PG. It requires a divalent metal cation cofactor.

References:
PMID 15057822, PMID 22673903, PMID 15489334, PMID 15632090